Organism: Rattus norvegicus
Category: Metabolic
Propagated by homology from PW024420

## Summary
A triglyceride (TG, triacylglycerol, TAG, or triacylglyceride) is an ester derived from glycerol and three fatty acids. Triglycerides are the main constituents of body fat in humans and other animals, as well as vegetable fat. They are also present in the blood to enable the bidirectional transference of adipose fat and blood glucose from the liver, and are a major component of human skin oils. (Wikipedia) De novo biosynthesis of triglycerides is also known as the phosphatidic acid pathway, and it is mainly associated with the liver and adipose tissue. All membrane-localized enzymes are coloured dark green in the image. First, dihydroxyacetone phosphate (or glycerone phosphate) from glycolysis is used by the cytosolic enzyme glycerol-3-phosphate dehydrogenase [NAD(+)] to synthesize sn-glycerol 3-phosphate. Second, the mitochondrial outer membrane enzyme glycerol-3-phosphate acyltransferase esterifies an acyl-group to the sn-1 position of sn-glycerol 3-phosphate to form 1-acyl-sn-glycerol 3-phosphate (lysophosphatidic acid or LPA). The next three steps are localized to the endoplasmic reticulum membrane. The enzyme 1-acyl-sn-glycerol-3-phosphate acyltransferase converts LPA into phosphatidic acid (1,2-diacyl-sn-glycerol 3-phosphate) by esterifying an acyl-group to the sn-2 position of the glycerol backbone. Next, magnesium-dependent phosphatidate phosphatase catalyzes the conversion of phosphatidic acid into diacylglycerol. Last, the enzyme diacylglycerol O-acyltransferase synthesizes triacylglycerol from diacylglycerol and a fatty acyl-CoA.

## Reactions among these elements
1. Dihydroxyacetone phosphate + NADH => Glycerol 3-phosphate + NAD; catalyst: Glycerol-3-phosphate dehydrogenase [NAD(+)], cytoplasmic
2. Erucoyl-CoA + Glycerol 3-phosphate => Coenzyme A + LysoPA(22:1(13Z)/0:0); catalyst: Glycerol-3-phosphate acyltransferase (Gpat2)
3. LysoPA(22:1(13Z)/0:0) + Oleoyl-CoA => Coenzyme A + PA(22:1(13Z)/18:1(9Z)); catalyst: 1-Acyl-sn-glycerol-3-phosphate acyltransferase
4. PA(22:1(13Z)/18:1(9Z)) + Water => DG(22:1(13Z)/18:1(9Z)/0:0) + Phosphate; catalyst: Phosphatidate phosphatase
5. DG(22:1(13Z)/18:1(9Z)/0:0) + Adrenoyl-CoA => TG(22:1(13Z)/18:1(9Z)/22:4(7Z,10Z,13Z,16Z)) + Coenzyme A; catalyst: Diacylglycerol O-acyltransferase

## Proteins
Glycerol-3-phosphate dehydrogenase [NAD(+)], cytoplasmic (Gpd1, Q5I0F4)

## Metabolites
Adrenoyl-CoA; Coenzyme A; DG(22:1(13Z)/18:1(9Z)/0:0); Dihydroxyacetone phosphate; Erucoyl-CoA; Glycerol 3-phosphate; Hydrogen Ion; LysoPA(22:1(13Z)/0:0); NAD; NADH; Oleoyl-CoA; PA(22:1(13Z)/18:1(9Z)); Phosphate; TG(22:1(13Z)/18:1(9Z)/22:4(7Z,10Z,13Z,16Z)); Water

Pathway: De Novo Triacylglycerol Biosynthesis TG(22:1(13Z)/18:1(9Z)/22:4(7Z,10Z,13Z,16Z)) (PW174037)